A KEGG organism pathway
Organism: Rhodopseudomonas sp. P1 (Prokaryotes > Bacteria > Alphaproteobacteria > Rhodopseudomonas)
Derived from the reference map by orthology, which does not show that the pathway is active here.
Only part of this genome's gene assignments is listed here.

## Reaction sequence 1
(1) GTP => Formamidopyrimidine nucleoside triphosphate. GTP + H2O <=> Formamidopyrimidine nucleoside triphosphate (R00428, EC 3.5.4.16). Catalysed by GTP cyclohydrolase IA: folE (LRC39_17370).
(2) Formamidopyrimidine nucleoside triphosphate => 2,5-Diaminopyrimidine nucleoside triphosphate. Formamidopyrimidine nucleoside triphosphate + H2O <=> 2,5-Diaminopyrimidine nucleoside triphosphate + Formate (R05046, EC 3.5.4.16). Catalysed by GTP cyclohydrolase IA: folE.
(3) 2,5-Diaminopyrimidine nucleoside triphosphate <=> 2,5-Diamino-6-(5'-triphosphoryl-3',4'-trihydroxy-2'-oxopentyl)-amino-4-oxopyrimidine (R05048, EC 3.5.4.16). Catalysed by GTP cyclohydrolase IA: folE.
(4) 2,5-Diamino-6-(5'-triphosphoryl-3',4'-trihydroxy-2'-oxopentyl)-amino-4-oxopyrimidine => 7,8-Dihydroneopterin 3'-triphosphate. 7,8-Dihydroneopterin 3'-triphosphate + H2O <=> 2,5-Diamino-6-(5'-triphosphoryl-3',4'-trihydroxy-2'-oxopentyl)-amino-4-oxopyrimidine (R04639, EC 3.5.4.16). Catalysed by GTP cyclohydrolase IA: folE.
(5) 7,8-Dihydroneopterin 3'-triphosphate => 6-Carboxy-5,6,7,8-tetrahydropterin. 7,8-Dihydroneopterin 3'-triphosphate + H2O <=> 6-Carboxy-5,6,7,8-tetrahydropterin + Acetaldehyde + Triphosphate (R09959, EC 4.1.2.50). Catalysed by 6-pyruvoyltetrahydropterin/6-carboxytetrahydropterin synthase: queD (LRC39_08305).
(6) 6-Carboxy-5,6,7,8-tetrahydropterin => 7-Carboxy-7-carbaguanine. 6-Carboxy-5,6,7,8-tetrahydropterin <=> 7-Carboxy-7-carbaguanine + Ammonia (R10002, EC 4.3.99.3). Catalysed by 7-carboxy-7-deazaguanine synthase: queE (LRC39_06320).
(7) 7-Carboxy-7-carbaguanine => 7-Cyano-7-carbaguanine. 2 ATP + Ammonia + 7-Carboxy-7-carbaguanine <=> 2 AMP + 2 Diphosphate + 7-Cyano-7-carbaguanine (R09978, EC 6.3.4.20). Catalysed by 7-cyano-7-deazaguanine synthase: queC (LRC39_14135).
(8) 7-Cyano-7-carbaguanine => 7-Aminomethyl-7-carbaguanine. 7-Aminomethyl-7-carbaguanine + 2 NADP+ <=> 7-Cyano-7-carbaguanine + 2 NADPH + 2 H+ (R07605, EC 1.7.1.13). Catalysed by 7-cyano-7-deazaguanine reductase: queF (LRC39_14475).

## Reaction sequence 2 (genes listed for only part of it)
(1) GTP => (8S)-3',8-Cyclo-7,8-dihydroguanosine 5'-triphosphate. GTP + S-Adenosyl-L-methionine + Reduced acceptor <=> (8S)-3',8-Cyclo-7,8-dihydroguanosine 5'-triphosphate + 5'-Deoxyadenosine + L-Methionine + Acceptor (R09394, EC 4.1.99.22). Catalysed by GTP 3',8-cyclase: moaA (LRC39_10050).
(2) (8S)-3',8-Cyclo-7,8-dihydroguanosine 5'-triphosphate => Precursor Z. (8S)-3',8-Cyclo-7,8-dihydroguanosine 5'-triphosphate + H2O <=> Precursor Z + Diphosphate (R11372, EC 4.6.1.17). Catalysed by cyclic pyranopterin monophosphate synthase: moaC (LRC39_14570).
(3) Precursor Z => Molybdopterin. Precursor Z + 2 Thiocarboxy-[sulfur-carrier protein] <=> Molybdopterin + 2 Sulfur-carrier protein (R09395, EC 2.8.1.12). Catalysed by molybdopterin synthase catalytic subunit: LRC39_06205.
(4) Molybdopterin => Adenylated molybdopterin. ATP + Molybdopterin <=> Diphosphate + Adenylated molybdopterin (R09726, EC 2.7.7.75). Catalysed by molybdopterin adenylyltransferase: moaB (LRC39_05500).
(5) Adenylated molybdopterin => Molybdoenzyme molybdenum cofactor. Reaction R09735.

## Further reactions
* 7,8-Dihydroneopterin => 6-(Hydroxymethyl)-7,8-dihydropterin. 7,8-Dihydroneopterin <=> Glycolaldehyde + 6-(Hydroxymethyl)-7,8-dihydropterin (R03504, EC 4.1.2.25). Catalysed by 7,8-dihydroneopterin aldolase/epimerase/oxygenase: folB (LRC39_09250).
* 6-(Hydroxymethyl)-7,8-dihydropterin => 6-Hydroxymethyl-7,8-dihydropterin diphosphate. ATP + 6-(Hydroxymethyl)-7,8-dihydropterin <=> AMP + 6-Hydroxymethyl-7,8-dihydropterin diphosphate (R03503, EC 2.7.6.3). Catalysed by 2-amino-4-hydroxy-6-hydroxymethyldihydropteridine diphosphokinase: folK (LRC39_09245).
* 6-(Hydroxymethyl)-7,8-dihydropterin => Dihydropteroate. 6-(Hydroxymethyl)-7,8-dihydropterin + 4-Aminobenzoate <=> Dihydropteroate + H2O (R03066, EC 2.5.1.15). Catalysed by dihydropteroate synthase: folP (LRC39_09255).
* 6-Hydroxymethyl-7,8-dihydropterin diphosphate => Dihydropteroate. 6-Hydroxymethyl-7,8-dihydropterin diphosphate + 4-Aminobenzoate <=> Diphosphate + Dihydropteroate (R03067, EC 2.5.1.15). Catalysed by dihydropteroate synthase: folP.
* GTP => 2,5-Diamino-6-(5-phospho-D-ribosylamino)pyrimidin-4(3H)-one. GTP + 4 H2O <=> Formate + 2,5-Diamino-6-(5-phospho-D-ribosylamino)pyrimidin-4(3H)-one + 2 Orthophosphate (R00425, EC 3.5.4.25). Catalysed by 3,4-dihydroxy 2-butanone 4-phosphate synthase / GTP cyclohydrolase II: ribB (LRC39_05820).
* 7,8-Dihydroneopterin 3'-triphosphate => 6-Pyruvoyltetrahydropterin. 7,8-Dihydroneopterin 3'-triphosphate <=> 6-Pyruvoyltetrahydropterin + Triphosphate (R04286, EC 4.2.3.12). Catalysed by 6-pyruvoyltetrahydropterin/6-carboxytetrahydropterin synthase: queD.
* 7,8-Dihydroneopterin => 7,8-Dihydroxanthopterin. 7,8-Dihydroneopterin + Oxygen <=> 7,8-Dihydroxanthopterin + Formate + Glycolaldehyde (R11037, EC 1.13.11.81). Catalysed by 7,8-dihydroneopterin aldolase/epimerase/oxygenase: folB.
* 7,8-Dihydroneopterin <=> 7,8-Dihydromonapterin (R11073, EC 5.1.99.8). Catalysed by 7,8-dihydroneopterin aldolase/epimerase/oxygenase: folB.

Name of this pathway: Folate biosynthesis - Rhodopseudomonas sp. P1
KEGG pathway rhoe00790
Class: Metabolism > Metabolism of cofactors and vitamins

## Modules complete in this genome
* PreQ1 biosynthesis, GTP => 7-Aminomethyl-7-deazaguanine (M00988)
